2-Oxocarboxylic acid metabolism in an organism or community that the file does not name
Subsystem of Model Exported from COBRA Toolbox (emilpaulitz/PCM), a genome-scale metabolic model of an organism or community that the file does not name. It holds 103 reactions and 37 genes.

1. 2-(3'-methylthio)propylmalate hydroxymutase (R08624_EXP_1)
   2-(3'-Methylthio)propylmalic acid -> 3-(3'-Methylthio)propylmalic acid  (chloroplast)
   Genes: ATBay_0_2G42450
   Note: Imported from aragem model, gpr from Uniprot

2. 2-(3'-methylthio)propylmalate hydroxymutase (R08624_EXP_2)
   2-(3'-Methylthio)propylmalic acid -> 3-(3'-Methylthio)propylmalic acid  (chloroplast)
   Genes: ATBay_0_3G54530
   Note: Imported from aragem model, gpr from Uniprot

3. 2-(3'-methylthio)propylmalate hydroxymutase (R08624_EXP_3)
   2-(3'-Methylthio)propylmalic acid -> 3-(3'-Methylthio)propylmalic acid  (chloroplast)
   Genes: ATBay_0_4G20380
   Note: Imported from aragem model, gpr from Uniprot

4. 2-(3'-methylthio)butylmalate hydroxymutase (R08628_EXP_1)
   2-(4'-Methylthio)butylmalic acid -> 3-(4'-Methylthio)butylmalic acid  (chloroplast)
   Genes: ATBay_0_2G42450
   Note: Imported from aragem model, gpr from Uniprot

5. 2-(3'-methylthio)butylmalate hydroxymutase (R08628_EXP_2)
   2-(4'-Methylthio)butylmalic acid -> 3-(4'-Methylthio)butylmalic acid  (chloroplast)
   Genes: ATBay_0_3G54530
   Note: Imported from aragem model, gpr from Uniprot

6. 2-(3'-methylthio)butylmalate hydroxymutase (R08628_EXP_3)
   2-(4'-Methylthio)butylmalic acid -> 3-(4'-Methylthio)butylmalic acid  (chloroplast)
   Genes: ATBay_0_4G20380
   Note: Imported from aragem model, gpr from Uniprot

7. 2-(3'-methylthio)pentylmalate hydroxymutase (R08634_EXP_1)
   2-(5'-Methylthio)pentylmalic acid -> 3-(5'-Methylthio)pentylmalic acid  (chloroplast)
   Genes: ATBay_0_2G42450
   Note: Imported from aragem model, gpr from Uniprot

8. 2-(3'-methylthio)pentylmalate hydroxymutase (R08634_EXP_2)
   2-(5'-Methylthio)pentylmalic acid -> 3-(5'-Methylthio)pentylmalic acid  (chloroplast)
   Genes: ATBay_0_3G54530
   Note: Imported from aragem model, gpr from Uniprot

9. 2-(3'-methylthio)pentylmalate hydroxymutase (R08634_EXP_3)
   2-(5'-Methylthio)pentylmalic acid -> 3-(5'-Methylthio)pentylmalic acid  (chloroplast)
   Genes: ATBay_0_4G20380
   Note: Imported from aragem model, gpr from Uniprot

10. 2-(3'-methylthio)hexylmalate hydroxymutase (R08641_EXP_1)
   2-(6'-Methylthio)hexylmalic acid -> 3-(6'-Methylthio)hexylmalic acid  (chloroplast)
   Genes: ATBay_0_2G42450
   Note: Imported from aragem model, gpr from Uniprot

11. 2-(3'-methylthio)hexylmalate hydroxymutase (R08641_EXP_2)
   2-(6'-Methylthio)hexylmalic acid -> 3-(6'-Methylthio)hexylmalic acid  (chloroplast)
   Genes: ATBay_0_3G54530
   Note: Imported from aragem model, gpr from Uniprot

12. 2-(3'-methylthio)hexylmalate hydroxymutase (R08641_EXP_3)
   2-(6'-Methylthio)hexylmalic acid -> 3-(6'-Methylthio)hexylmalic acid  (chloroplast)
   Genes: ATBay_0_4G20380
   Note: Imported from aragem model, gpr from Uniprot

13. 2-(3'-methylthio)heptylmalate hydroxymutase (R08645_EXP_1)
   2-(7'-Methylthio)heptylmalic acid -> 3-(7'-Methylthio)heptylmalic acid  (chloroplast)
   Genes: ATBay_0_2G42450
   Note: Imported from aragem model, gpr from Uniprot

14. 2-(3'-methylthio)heptylmalate hydroxymutase (R08645_EXP_2)
   2-(7'-Methylthio)heptylmalic acid -> 3-(7'-Methylthio)heptylmalic acid  (chloroplast)
   Genes: ATBay_0_3G54530
   Note: Imported from aragem model, gpr from Uniprot

15. 2-(3'-methylthio)heptylmalate hydroxymutase (R08645_EXP_3)
   2-(7'-Methylthio)heptylmalic acid -> 3-(7'-Methylthio)heptylmalic acid  (chloroplast)
   Genes: ATBay_0_4G20380
   Note: Imported from aragem model, gpr from Uniprot

16. pyruvate:pyruvate acetaldehydetransferase (decarboxylating); (R00226), EC 2.2.1.6
   2 Pyruvate + H+, proton -> 2-Acetolactate + CO2, carbon dioxide  (chloroplast)
   Genes: ATBay_0_3G44550

17. (S)-2-Acetolactate pyruvate-lyase (carboxylating) (R04672), EC 2.2.1.6
   ThPP, Thiamine pyrophosphate + 2-Acetolactate -> Pyruvate + 2-(alpha-Hydroxyethyl)thiamine diphosphate  (chloroplast)
   Genes: ATBay_0_3G44550

18. (S)-2-Acetolactate pyruvate-lyase (carboxylating) (reversible) (R04672_REV), EC 2.2.1.6
   Pyruvate + 2-(alpha-Hydroxyethyl)thiamine diphosphate -> ThPP, Thiamine pyrophosphate + 2-Acetolactate  (chloroplast)
   Genes: ATBay_0_3G44550

19. rxn05109 (R07399)
   H2O, water + Pyruvate + [FA0705] CoA 2:0 [Acetyl coenzyme A] + H+, proton -> (R)-2-Methylmalate + Coenzyme A  (chloroplast)
   Note: Evidence and GPR from Uniprot or BRENDA

20. (R)-2-methylmalate hydro-lyase (2-methylmaleate-forming) (R03896)
   (R)-2-Methylmalate -> H2O, water + 2-Methylmaleate  (chloroplast)
   Genes: ATBay_0_4G20380
   Note: Evidence and GPR from Uniprot or BRENDA

21. acetyl-CoA:oxaloacetate C-acetyltransferase (thioester-hydrolysing) (R00351), EC 2.3.3.1, 2.3.3.3, 2.3.3.5, 2.3.3.16
   H2O, water + [FA0705] CoA 2:0 [Acetyl coenzyme A] + Oxaloacetate -> H+, proton + Citrate + Coenzyme A  (chloroplast)

22. acetyl-CoA:L-glutamate N-acetyltransferase (R00259)
   [FA0705] CoA 2:0 [Acetyl coenzyme A] + Glutamate + H+, proton -> N-Acetyl-L-glutamate + Coenzyme A  (chloroplast)
   Genes: ATBay_0_4G44650

23. acetyl-CoA:L-glutamate N-acetyltransferase (reversible) (R00259_REV)
   N-Acetyl-L-glutamate + Coenzyme A -> [FA0705] CoA 2:0 [Acetyl coenzyme A] + Glutamate + H+, proton  (chloroplast)
   Genes: ATBay_0_4G44650

24. acetyl-CoA:3-methyl-2-oxobutanoate C-acetyltransferase (thioester-hydrolysing, carboxymethyl-forming); (R01213_EXP_1), EC 2.3.3.13
   H2O, water + [FA0705] CoA 2:0 [Acetyl coenzyme A] + 3-Methyl-2-oxobutanoate -> H+, proton + alpha-Isopropylmalate + Coenzyme A  (chloroplast)
   Genes: ATBay_0_1G27320

25. (2R,3S)-3-methylmalate:NAD+ oxidoreductase (R00994)
   Nicotinamide adenine dinucleotide - reduced + 2 H+, proton + 2-Oxobutanoate + CO2, carbon dioxide -> D-erythro-3-Methylmalate + Nicotinamide adenine dinucleotide  (chloroplast)
   Genes: ATBay_0_1G72860

26. (2R,3S)-3-methylmalate:NAD+ oxidoreductase (reversible) (R00994_REV)
   D-erythro-3-Methylmalate + Nicotinamide adenine dinucleotide -> Nicotinamide adenine dinucleotide - reduced + 2 H+, proton + 2-Oxobutanoate + CO2, carbon dioxide  (chloroplast)
   Genes: ATBay_0_1G72860

27. 2-oxoadipate dehydrogenase complex (R01933_EXP_1)
   3 H+, proton + 2-Oxoadipate + Coenzyme A + Nicotinamide adenine dinucleotide -> Nicotinamide adenine dinucleotide - reduced + Glutaryl-CoA + CO2, carbon dioxide  (chloroplast)
   Genes: ATBay_0_1G21920
   Note: Imported from aragem model, gpr from Uniprot

28. Isocitrate:NADP+ oxidoreductase (decarboxylating) (reversible) (R00267_REV), EC 1.1.1.42
   Nicotinamide adenine dinucleotide phosphate - reduced + alpha-Ketoglutarate, 2-Oxoglutarate + CO2, carbon dioxide -> Nicotinamide adenine dinucleotide phosphate + Isocitrate  (chloroplast)

29. Isocitrate:NADP+ oxidoreductase (decarboxylating) (R00267), EC 1.1.1.42
   Nicotinamide adenine dinucleotide phosphate + Isocitrate -> Nicotinamide adenine dinucleotide phosphate - reduced + alpha-Ketoglutarate, 2-Oxoglutarate + CO2, carbon dioxide  (chloroplast)

30. L-Aspartate:2-oxoglutarate aminotransferase (R00355_EXP_1), EC 2.6.1.1
   alpha-Ketoglutarate, 2-Oxoglutarate + Aspartate -> Glutamate + Oxaloacetate  (chloroplast)
   Genes: ATBay_0_2G22120

31. L-Aspartate:2-oxoglutarate aminotransferase (reversible) (R00355_REV_EXP_1), EC 2.6.1.1
   Glutamate + Oxaloacetate -> alpha-Ketoglutarate, 2-Oxoglutarate + Aspartate  (chloroplast)
   Genes: ATBay_0_2G22120

32. L-Aspartate:2-oxoglutarate aminotransferase (R00355_EXP_2), EC 2.6.1.1
   alpha-Ketoglutarate, 2-Oxoglutarate + Aspartate -> Glutamate + Oxaloacetate  (chloroplast)
   Genes: ATBay_0_4G38970

33. L-Aspartate:2-oxoglutarate aminotransferase (reversible) (R00355_REV_EXP_2), EC 2.6.1.1
   Glutamate + Oxaloacetate -> alpha-Ketoglutarate, 2-Oxoglutarate + Aspartate  (chloroplast)
   Genes: ATBay_0_4G38970

34. L-Phenylalanine:2-oxoglutarate aminotransferase (R00694_EXP_1), EC 2.6.1.1, 2.6.1.9
   alpha-Ketoglutarate, 2-Oxoglutarate + Phenylalanine -> Glutamate + Phenylpyruvate  (chloroplast)
   Genes: ATBay_0_2G22120

35. L-Phenylalanine:2-oxoglutarate aminotransferase (reversible) (R00694_REV_EXP_1), EC 2.6.1.1, 2.6.1.9
   Glutamate + Phenylpyruvate -> alpha-Ketoglutarate, 2-Oxoglutarate + Phenylalanine  (chloroplast)
   Genes: ATBay_0_2G22120

36. L-Phenylalanine:2-oxoglutarate aminotransferase (R00694_EXP_2), EC 2.6.1.1, 2.6.1.9
   alpha-Ketoglutarate, 2-Oxoglutarate + Phenylalanine -> Glutamate + Phenylpyruvate  (chloroplast)
   Genes: ATBay_0_4G38970

37. L-Phenylalanine:2-oxoglutarate aminotransferase (reversible) (R00694_REV_EXP_2), EC 2.6.1.1, 2.6.1.9
   Glutamate + Phenylpyruvate -> alpha-Ketoglutarate, 2-Oxoglutarate + Phenylalanine  (chloroplast)
   Genes: ATBay_0_4G38970

38. L-Leucine:2-oxoglutarate aminotransferase (R01090), EC 2.6.1.42
   alpha-Ketoglutarate, 2-Oxoglutarate + L-Leucine -> Glutamate + 4-Methyl-2-oxopentanoate  (chloroplast)
   Genes: ATBay_0_3G45600

39. L-Leucine:2-oxoglutarate aminotransferase (reversible) (R01090_REV), EC 2.6.1.42
   Glutamate + 4-Methyl-2-oxopentanoate -> alpha-Ketoglutarate, 2-Oxoglutarate + L-Leucine  (chloroplast)
   Genes: ATBay_0_3G45600

40. L-Valine:2-oxoglutarate aminotransferase (R01214), EC 2.6.1.42
   alpha-Ketoglutarate, 2-Oxoglutarate + L-Valine -> Glutamate + 3-Methyl-2-oxobutanoate  (chloroplast)
   Genes: ATBay_0_3G45600

41. L-Valine:2-oxoglutarate aminotransferase (reversible) (R01214_REV), EC 2.6.1.42
   Glutamate + 3-Methyl-2-oxobutanoate -> alpha-Ketoglutarate, 2-Oxoglutarate + L-Valine  (chloroplast)
   Genes: ATBay_0_3G45600

42. L-Isoleucine:2-oxoglutarate aminotransferase (R02199), EC 2.6.1.42
   alpha-Ketoglutarate, 2-Oxoglutarate + H+, proton + L-Isoleucine -> Glutamate + (S)-3-Methyl-2-oxopentanoic acid  (chloroplast)
   Genes: ATBay_0_3G45600

43. L-Isoleucine:2-oxoglutarate aminotransferase (reversible) (R02199_REV), EC 2.6.1.42
   Glutamate + (S)-3-Methyl-2-oxopentanoic acid -> alpha-Ketoglutarate, 2-Oxoglutarate + H+, proton + L-Isoleucine  (chloroplast)
   Genes: ATBay_0_3G45600

44. N2-Acetyl-L-ornithine:2-oxoglutarate aminotransferase (R02283), EC 2.6.1.11
   alpha-Ketoglutarate, 2-Oxoglutarate + H+, proton + N-Acetylornithine -> Glutamate + N-Acetyl-L-glutamate 5-semialdehyde  (chloroplast)
   Genes: ATBay_0_1G72900

45. N2-Acetyl-L-ornithine:L-glutamate N-acetyltransferase (R02282), EC 2.3.1.35
   Glutamate + H+, proton + N-Acetylornithine -> L-Ornithine + N-Acetyl-L-glutamate  (chloroplast)

46. ATP:N-acetyl-L-glutamate 5-phosphotransferase (R02649), EC 2.7.2.8
   Adenosine 5-triphosphate + H+, proton + N-Acetyl-L-glutamate -> Adenosine 5-diphosphate + N-Acetyl-L-glutamate 5-phosphate  (chloroplast)
   Genes: ATBay_0_3G53220

47. ATP:N-acetyl-L-glutamate 5-phosphotransferase (reversible) (R02649_REV), EC 2.7.2.8
   Adenosine 5-diphosphate + N-Acetyl-L-glutamate 5-phosphate -> Adenosine 5-triphosphate + H+, proton + N-Acetyl-L-glutamate  (chloroplast)
   Genes: ATBay_0_3G53220

48. ATP:L-aspartate 4-phosphotransferase (R00480_EXP_1), EC 2.7.2.4
   Adenosine 5-triphosphate + Aspartate -> Adenosine 5-diphosphate + Aspartyl-4-phosphate  (chloroplast)
   Genes: ATBay_0_1G38120

49. L-Aspartate-4-semialdehyde:NADP+ oxidoreductase (phosphorylating) (reversible) (R02291_REV), EC 1.2.1.11
   Nicotinamide adenine dinucleotide phosphate - reduced + H+, proton + Aspartyl-4-phosphate -> Nicotinamide adenine dinucleotide phosphate + Orthophosphate + Aspartate 4-semialdehyde  (chloroplast)

50. L-Aspartate-4-semialdehyde:NADP+ oxidoreductase (phosphorylating) (R02291), EC 1.2.1.11
   Nicotinamide adenine dinucleotide phosphate + Orthophosphate + Aspartate 4-semialdehyde -> Nicotinamide adenine dinucleotide phosphate - reduced + H+, proton + Aspartyl-4-phosphate  (chloroplast)

51. 2-oxoadipate dehydrogenase complex (R01933_EXP_2)
   3 H+, proton + 2-Oxoadipate + Coenzyme A + Nicotinamide adenine dinucleotide -> Nicotinamide adenine dinucleotide - reduced + Glutaryl-CoA + CO2, carbon dioxide  (chloroplast)
   Genes: ATBay_0_1G25230
   Note: Imported from aragem model, gpr from Uniprot

52. 2-oxoadipate dehydrogenase complex (R01933_EXP_3)
   3 H+, proton + 2-Oxoadipate + Coenzyme A + Nicotinamide adenine dinucleotide -> Nicotinamide adenine dinucleotide - reduced + Glutaryl-CoA + CO2, carbon dioxide  (chloroplast)
   Genes: ATBay_0_1G42230
   Note: Imported from aragem model, gpr from Uniprot

53. 2-oxoadipate dehydrogenase complex (R01933_EXP_4)
   3 H+, proton + 2-Oxoadipate + Coenzyme A + Nicotinamide adenine dinucleotide -> Nicotinamide adenine dinucleotide - reduced + Glutaryl-CoA + CO2, carbon dioxide  (chloroplast)
   Genes: ATBay_0_1G52750
   Note: Imported from aragem model, gpr from Uniprot

54. 2-oxoadipate dehydrogenase complex (R01933_EXP_5)
   3 H+, proton + 2-Oxoadipate + Coenzyme A + Nicotinamide adenine dinucleotide -> Nicotinamide adenine dinucleotide - reduced + Glutaryl-CoA + CO2, carbon dioxide  (chloroplast)
   Genes: ATBay_0_1G71840
   Note: Imported from aragem model, gpr from Uniprot

55. 2-oxoadipate dehydrogenase complex (R01933_EXP_6)
   3 H+, proton + 2-Oxoadipate + Coenzyme A + Nicotinamide adenine dinucleotide -> Nicotinamide adenine dinucleotide - reduced + Glutaryl-CoA + CO2, carbon dioxide  (chloroplast)
   Genes: ATBay_0_3G20870
   Note: Imported from aragem model, gpr from Uniprot

56. 2-oxoadipate dehydrogenase complex (R01933_EXP_7)
   3 H+, proton + 2-Oxoadipate + Coenzyme A + Nicotinamide adenine dinucleotide -> Nicotinamide adenine dinucleotide - reduced + Glutaryl-CoA + CO2, carbon dioxide  (chloroplast)
   Genes: ATBay_0_3G35730
   Note: Imported from aragem model, gpr from Uniprot

57. 2-oxoadipate dehydrogenase complex (R01933_EXP_8)
   3 H+, proton + 2-Oxoadipate + Coenzyme A + Nicotinamide adenine dinucleotide -> Nicotinamide adenine dinucleotide - reduced + Glutaryl-CoA + CO2, carbon dioxide  (chloroplast)
   Genes: ATBay_0_3G52420
   Note: Imported from aragem model, gpr from Uniprot

58. N-acetyl-L-glutamate-5-semialdehyde:NADP+ 5-oxidoreductase (phosphrylating) (R03443), EC 1.2.1.38
   Nicotinamide adenine dinucleotide phosphate + Orthophosphate + H+, proton + N-Acetyl-L-glutamate 5-semialdehyde -> Nicotinamide adenine dinucleotide phosphate - reduced + N-Acetyl-L-glutamate 5-phosphate  (chloroplast)
   Genes: ATBay_0_2G19910

59. N-acetyl-L-glutamate-5-semialdehyde:NADP+ 5-oxidoreductase (phosphrylating) (reversible) (R03443_REV), EC 1.2.1.38
   Nicotinamide adenine dinucleotide phosphate - reduced + N-Acetyl-L-glutamate 5-phosphate -> Nicotinamide adenine dinucleotide phosphate + Orthophosphate + H+, proton + N-Acetyl-L-glutamate 5-semialdehyde  (chloroplast)
   Genes: ATBay_0_2G19910

60. 2-Isopropylmalate hydro-lyase (R03968), EC 4.2.1.33
   2 H+, proton + alpha-Isopropylmalate -> H2O, water + 2-Isopropylmaleate  (chloroplast)
   Genes: ATBay_0_2G42440 and ATBay_0_4G20380

61. N2-acetyl-L-ornithine amidohydrolase (R00669)
   H2O, water + N-Acetylornithine -> Acetate + L-Ornithine + H+, proton  (chloroplast)
   Note: Evidence and GPR from Uniprot or BRENDA

62. 3-Isopropylmalate hydro-lyase (R04001), EC 4.2.1.33
   2 H+, proton + (2R,3S)-3-Isopropylmalate -> H2O, water + 2-Isopropylmaleate  (chloroplast)
   Genes: ATBay_0_2G42440 and ATBay_0_4G20380

63. acetyl-CoA:3-methyl-2-oxobutanoate C-acetyltransferase (thioester-hydrolysing, carboxymethyl-forming); (R01213_EXP_2), EC 2.3.3.13
   H2O, water + [FA0705] CoA 2:0 [Acetyl coenzyme A] + 3-Methyl-2-oxobutanoate -> H+, proton + alpha-Isopropylmalate + Coenzyme A  (chloroplast)
   Genes: ATBay_0_1G66690

64. (2R,3S)-3-isopropylmalate:NAD+ oxidoreductase (R04426), EC 1.1.1.85
   H+, proton + (2R,3S)-3-Isopropylmalate + Nicotinamide adenine dinucleotide -> Nicotinamide adenine dinucleotide - reduced + (2S)-2-Isopropyl-3-oxosuccinate  (chloroplast)
   Genes: ATBay_0_1G72860

65. 2-Oxo-4-methyl-3-carboxypentanoate decarboxylation (R01652), EC 1.1.1.85
   (2S)-2-Isopropyl-3-oxosuccinate -> H+, proton + 4-Methyl-2-oxopentanoate + CO2, carbon dioxide  (chloroplast)
   Genes: ATBay_0_1G72860

66. (R)-2,3-Dihydroxy-3-methylbutanoate:NADP+ oxidoreductase (isomerizing) (reversible) (R04440_REV), EC 1.1.1.86
   Nicotinamide adenine dinucleotide phosphate - reduced + H+, proton + 3-Hydroxy-3-methyl-2-oxobutanoic acid -> Nicotinamide adenine dinucleotide phosphate + (R)-2,3-dihydroxy-3-methylbutanoate  (chloroplast)
   Genes: ATBay_0_3G54170

67. (R)-2,3-Dihydroxy-3-methylbutanoate:NADP+ oxidoreductase (isomerizing) (R04440), EC 1.1.1.86
   Nicotinamide adenine dinucleotide phosphate + (R)-2,3-dihydroxy-3-methylbutanoate -> Nicotinamide adenine dinucleotide phosphate - reduced + H+, proton + 3-Hydroxy-3-methyl-2-oxobutanoic acid  (chloroplast)
   Genes: ATBay_0_3G54170

68. (R)-2,3-Dihydroxy-3-methylpentanoate:NADP+ oxidoreductase (isomerizing) (reversible) (R05068_REV), EC 1.1.1.86
   Nicotinamide adenine dinucleotide phosphate - reduced + H+, proton + (R)-3-Hydroxy-3-methyl-2-oxopentanoate -> Nicotinamide adenine dinucleotide phosphate + (R)-2,3-Dihydroxy-3-methylpentanoate  (chloroplast)
   Genes: ATBay_0_3G54170

69. (R)-2,3-Dihydroxy-3-methylpentanoate:NADP+ oxidoreductase (isomerizing) (R05068), EC 1.1.1.86
   Nicotinamide adenine dinucleotide phosphate + (R)-2,3-Dihydroxy-3-methylpentanoate -> Nicotinamide adenine dinucleotide phosphate - reduced + H+, proton + (R)-3-Hydroxy-3-methyl-2-oxopentanoate  (chloroplast)
   Genes: ATBay_0_3G54170

70. pyruvate:2-oxobutanoate acetaldehydetransferase (decarboxylating) (R08648), EC 2.2.1.6
   Pyruvate + 2 H+, proton + 2-Oxobutanoate -> (S)-2-Aceto-2-hydroxybutanoate + CO2, carbon dioxide  (chloroplast)
   Genes: ATBay_0_3G44550

71. (S)-2-Aceto-2-hydroxybutanoate:NADP+ oxidoreductase (isomerizing) (R05069), EC 1.1.1.86
   (S)-2-Aceto-2-hydroxybutanoate -> (R)-3-Hydroxy-3-methyl-2-oxopentanoate  (chloroplast)
   Genes: ATBay_0_3G54170

72. (S)-2-Aceto-2-hydroxybutanoate:NADP+ oxidoreductase (isomerizing) (reversible) (R05069_REV), EC 1.1.1.86
   (R)-3-Hydroxy-3-methyl-2-oxopentanoate -> (S)-2-Aceto-2-hydroxybutanoate  (chloroplast)
   Genes: ATBay_0_3G54170

73. (R)-2,3-Dihydroxy-3-methylpentanoate hydro-lyase (R05070), EC 4.2.1.9
   (R)-2,3-Dihydroxy-3-methylpentanoate -> H2O, water + (S)-3-Methyl-2-oxopentanoic acid  (chloroplast)
   Genes: ATBay_0_3G33210

74. acetyl-CoA:3-methyl-2-oxobutanoate C-acetyltransferase (thioester-hydrolysing, carboxymethyl-forming); (R01213_EXP_3), EC 2.3.3.13
   H2O, water + [FA0705] CoA 2:0 [Acetyl coenzyme A] + 3-Methyl-2-oxobutanoate -> H+, proton + alpha-Isopropylmalate + Coenzyme A  (chloroplast)
   Genes: ATBay_0_5G29720

75. (2R,3S)-3-isopropylmalate hydro-lyase (2-isopropylmaleate-forming) (reversible) (R10170_REV), EC 4.2.1.33
   alpha-Isopropylmalate -> (2R,3S)-3-Isopropylmalate  (chloroplast)
   Genes: ATBay_0_2G42440 and ATBay_0_4G20380

76. (2R,3S)-3-isopropylmalate:NAD+ oxidoreductase (R10052), EC 1.1.1.85
   (2R,3S)-3-Isopropylmalate + Nicotinamide adenine dinucleotide -> Nicotinamide adenine dinucleotide - reduced + 4-Methyl-2-oxopentanoate + CO2, carbon dioxide  (chloroplast)
   Genes: ATBay_0_1G72860

77. 4-methyl-2-oxopentanoate:NAD+ oxidoreductase (CoA-mehtylpropanoylating) (R01651)
   4-Methyl-2-oxopentanoate + Coenzyme A + Nicotinamide adenine dinucleotide -> Nicotinamide adenine dinucleotide - reduced + 3-Methylbutanoyl-CoA + CO2, carbon dioxide  (chloroplast)
   Note: Evidence and GPR from Uniprot or BRENDA

78. (2R,3S)-3-isopropylmalate hydro-lyase (2-isopropylmaleate-forming) (R10170), EC 4.2.1.33
   (2R,3S)-3-Isopropylmalate -> alpha-Isopropylmalate  (chloroplast)
   Genes: ATBay_0_2G42440 and ATBay_0_4G20380

79. acetyl-CoA:3-methyl-2-oxobutanoate C-acetyltransferase (thioester-hydrolysing, carboxymethyl-forming); (R01213_EXP_4), EC 2.3.3.13
   H2O, water + [FA0705] CoA 2:0 [Acetyl coenzyme A] + 3-Methyl-2-oxobutanoate -> H+, proton + alpha-Isopropylmalate + Coenzyme A  (chloroplast)
   Genes: ATBay_0_5G29730

80. citrate hydro-lyase (cis-aconitate-forming) (reversible) (R01325_REV), EC 4.2.1.3
   H2O, water + cis-Aconitate -> Citrate  (chloroplast)
   Genes: ATBay_0_2G13600

81. citrate hydroxymutase (R01324), EC 4.2.1.3
   Citrate -> Isocitrate  (chloroplast)
   Genes: ATBay_0_2G13600

82. citrate hydroxymutase (reversible) (R01324_REV), EC 4.2.1.3
   Isocitrate -> Citrate  (chloroplast)
   Genes: ATBay_0_2G13600

83. citrate hydro-lyase (cis-aconitate-forming) (R01325), EC 4.2.1.3
   Citrate -> H2O, water + cis-Aconitate  (chloroplast)
   Genes: ATBay_0_2G13600

84. isocitrate hydro-lyase (cis-aconitate-forming) (reversible) (R01900_REV), EC 4.2.1.3
   H2O, water + cis-Aconitate -> Isocitrate  (chloroplast)
   Genes: ATBay_0_2G13600

85. isocitrate hydro-lyase (cis-aconitate-forming) (R01900), EC 4.2.1.3
   Isocitrate -> H2O, water + cis-Aconitate  (chloroplast)
   Genes: ATBay_0_2G13600

86. 2-methylmaleate hydratase; (R03898)
   H2O, water + 2-Methylmaleate -> D-erythro-3-Methylmalate  (chloroplast)
   Genes: ATBay_0_4G20380
   Note: Evidence and GPR from Uniprot or BRENDA

87. 2-Isopropylmalate hydro-lyase (reversible) (R03968_REV), EC 4.2.1.33
   H2O, water + 2-Isopropylmaleate -> 2 H+, proton + alpha-Isopropylmalate  (chloroplast)
   Genes: ATBay_0_2G42440 and ATBay_0_4G20380

88. 3-Isopropylmalate hydro-lyase (reversible) (R04001_REV), EC 4.2.1.33
   H2O, water + 2-Isopropylmaleate -> 2 H+, proton + (2R,3S)-3-Isopropylmalate  (chloroplast)
   Genes: ATBay_0_2G42440 and ATBay_0_4G20380

89. (R)-2,3-Dihydroxy-3-methylbutanoate hydro-lyase (reversible) (R04441_REV), EC 4.2.1.9
   H2O, water + 3-Methyl-2-oxobutanoate -> (R)-2,3-dihydroxy-3-methylbutanoate  (chloroplast)
   Genes: ATBay_0_3G33210

90. (R)-2,3-Dihydroxy-3-methylbutanoate hydro-lyase (R04441), EC 4.2.1.9
   (R)-2,3-dihydroxy-3-methylbutanoate -> H2O, water + 3-Methyl-2-oxobutanoate  (chloroplast)
   Genes: ATBay_0_3G33210

91. N2-Acetyl-L-ornithine:2-oxoglutarate aminotransferase (reversible) (R02283_REV), EC 2.6.1.11
   Glutamate + N-Acetyl-L-glutamate 5-semialdehyde -> alpha-Ketoglutarate, 2-Oxoglutarate + H+, proton + N-Acetylornithine  (chloroplast)
   Genes: ATBay_0_1G72900

92. 2-oxoglutarate:NAD+ 2-oxidoreductase (CoA-succinylating); (R08549)
   alpha-Ketoglutarate, 2-Oxoglutarate + Coenzyme A + Nicotinamide adenine dinucleotide -> Nicotinamide adenine dinucleotide - reduced + H+, proton + Succinyl-CoA + CO2, carbon dioxide  (chloroplast)
   Genes: ATBay_0_3G26180
   Note: Evidence and GPR from Uniprot or BRENDA

93. ATP:L-aspartate 4-phosphotransferase (R00480_EXP_2), EC 2.7.2.4
   Adenosine 5-triphosphate + Aspartate -> Adenosine 5-diphosphate + Aspartyl-4-phosphate  (chloroplast)
   Genes: ATBay_0_3G11100

94. ATP:L-aspartate 4-phosphotransferase (R00480_EXP_3), EC 2.7.2.4
   Adenosine 5-triphosphate + Aspartate -> Adenosine 5-diphosphate + Aspartyl-4-phosphate  (chloroplast)
   Genes: ATBay_0_4G26840

95. ATP:L-aspartate 4-phosphotransferase (R00480_EXP_4), EC 2.7.2.4
   Adenosine 5-triphosphate + Aspartate -> Adenosine 5-diphosphate + Aspartyl-4-phosphate  (chloroplast)
   Genes: ATBay_0_5G21080

96. L-methionine:2-oxo-acid aminotransferase (R08618)
   L-Methionine + 2-Oxo acid -> L-Amino acid + 4-Methylthio-2-oxobutanoic acid  (chloroplast)
   Genes: ATBay_0_3G45600
   Note: Evidence and GPR from Uniprot or BRENDA

97. tetrahomomethionine:2-oxo-acid aminotransferase (R08638_EXP_1)
   L-Amino acid + 2-Oxo-8-methylthiooctanoic acid -> 2-Oxo acid + Tetrahomomethionine  (chloroplast)
   Genes: ATBay_0_2G17770
   Note: Imported from aragem model, gpr from Uniprot

98. tetrahomomethionine:2-oxo-acid aminotransferase (R08638_EXP_2)
   L-Amino acid + 2-Oxo-8-methylthiooctanoic acid -> 2-Oxo acid + Tetrahomomethionine  (chloroplast)
   Genes: ATBay_0_2G22120
   Note: Imported from aragem model, gpr from Uniprot

99. tetrahomomethionine:2-oxo-acid aminotransferase (R08638_EXP_3)
   L-Amino acid + 2-Oxo-8-methylthiooctanoic acid -> 2-Oxo acid + Tetrahomomethionine  (chloroplast)
   Genes: ATBay_0_2G28330
   Note: Imported from aragem model, gpr from Uniprot

100. tetrahomomethionine:2-oxo-acid aminotransferase (R08638_EXP_4)
   L-Amino acid + 2-Oxo-8-methylthiooctanoic acid -> 2-Oxo acid + Tetrahomomethionine  (chloroplast)
   Genes: ATBay_0_3G45600
   Note: Imported from aragem model, gpr from Uniprot

101. tetrahomomethionine:2-oxo-acid aminotransferase (R08638_EXP_5)
   L-Amino acid + 2-Oxo-8-methylthiooctanoic acid -> 2-Oxo acid + Tetrahomomethionine  (chloroplast)
   Genes: ATBay_0_4G38970
   Note: Imported from aragem model, gpr from Uniprot

102. tetrahomomethionine:2-oxo-acid aminotransferase (R08638_EXP_6)
   L-Amino acid + 2-Oxo-8-methylthiooctanoic acid -> 2-Oxo acid + Tetrahomomethionine  (chloroplast)
   Genes: ATBay_0_4G42650
   Note: Imported from aragem model, gpr from Uniprot

103. tetrahomomethionine:2-oxo-acid aminotransferase (R08638_EXP_7)
   L-Amino acid + 2-Oxo-8-methylthiooctanoic acid -> 2-Oxo acid + Tetrahomomethionine  (chloroplast)
   Genes: ATBay_0_5G56470
   Note: Imported from aragem model, gpr from Uniprot